Nitrogen metabolism in Spiroplasma culicicola AES-1
Subsystem of KBase model GCF_000565175.1, a genome-scale metabolic model of Spiroplasma culicicola AES-1. It holds 4 reactions.
The model file names no subsystems; reactions are grouped by the subsystem or pathway that their identifiers have in BiGG, VMH, KEGG or MetaCyc, so a group may be only a fragment of its pathway.

reaction | equation | compartment | EC | gene rule | PMID
rxn01806_c0: nitrous-oxide:NAD+ oxidoreductase | H2O + NAD + Nitrous oxide => NADH + H+ + 2 NO | cytosol | 1.7.1.14 | - | -
rxn00567_c0: nitric-oxide:ferricytochrome-c oxidoreductase | H2O + Cytochrome c3+ + NO => 2 H+ + Nitrite + Cytochrome c2+ | cytosol | 1.7.2.1 | - | -
rxn05893_c0: Ammonia:ferredoxin oxidoreductase | 8 H+ + Nitrite + 6 Reducedferredoxin => 2 H2O + NH3 + 6 Oxidizedferredoxin | cytosol | 1.7.7.1 | - | -
rxn06874_c0: reduced ferredoxin:dinitrogen oxidoreductase (ATP-hydrolysing) | 16 ADP + 16 Phosphate + 2 NH3 + 6 H+ + 8 Oxidizedferredoxin + H2 => 16 H2O + 16 ATP + N2 + 8 Reducedferredoxin | cytosol | 1.18.6.1 | - | -